Organism: Saccharomyces cerevisiae
Category: Metabolic

## Description
The biosynthesis of cardiolipin (CL) begins in the endoplasmic reticulum. Glycerone phosphate interacts with an NADPH resulting in the release of NADP and glycerol 3-phosphate. Glycerol 3-phosphate reacts with glycerol-3-phosphate O-acyltransferase resulting in the release of 1-acyl-sn-glycerol 3-phosphate (lysophosphatidic acid or LysoPA). The resulting compound reacts with an acyl-CoA via lysophosphatidate acyltransferase, resulting in the release of a phosphatidic acid (PA or 1,2-diacyl-sn-glycerol 3-phosphate). Phosphatidic acid is transported to the mitochondrial outer membrane. Once in, it gets transported into the mitochondrial inner membrane. The phosphatidic acid reacts with cytidine triphosphate through a phosphatidate cytidyltransferase resulting in the release of a CDP-diacylglycerol (CDP-DG). The resulting compound reacts with a glycerol 3-phosphate through a CDP-diacylglycerol-glycerol-3-phosphate 3-phosphatidyltransferase resulting in the release of cytidine monophosphate and phosphatidylglycerophosphate (PGP). PGP reacts with phosphatidylglycerophosphatase GEP4 resulting in the release of phosphatidylglycerol (PG). PG reacts with a CDP-DG through a cardiolipin synthase resulting in the release of CL and cytidine monophosphate. Cardiolipin remodelling begins with the removal of an acyl chain to form 1-monolysocardiolipin (1-MLCL) via the lipase Cld1p. This is followed by the enzyme Taz1p transferring an acyl chain from a phospholipid (e.g. phosphatidylcholine) to reform cardiolipin.

## Reactions and transport
1. Hydrogen Ion + Glycerone phosphate + NADPH => NADP + Glycerol 3-phosphate
2. (2E)-Hexadecenoyl-CoA + Glycerol 3-phosphate => Coenzyme A + 1-palmitoylglycerol 3-phosphate; enzyme: Glycerol-3-phosphate O-acyltransferase (GPT2, SCT1)
3. Palmityl-CoA + 1-palmitoylglycerol 3-phosphate => Coenzyme A + PA(15:0/15:1(11Z)); enzyme: oleoyl-CoA: lysophosphatidate acyltransferase (LOA1, ALE1, TGL4, SLC1, TGL5)
4. Transport: PA(15:0/15:1(11Z)) [Mitochondrial Outer Membrane] => PA(15:0/15:1(11Z)) [Inner Membrane]; transporter: Ups1/Mdm35p heterodimer (UPS1, MDM35)
5. Transport: PA(15:0/15:1(11Z)) [Endoplasmic Reticulum] => PA(15:0/15:1(11Z)) [Mitochondrial Outer Membrane]; transporter: ERMES COMPLEX (MMM1, MDM12, MDM10, MDM34)
6. PA(15:0/15:1(11Z)) + Cytidine triphosphate + Hydrogen Ion => CDP-DG(15:0/15:1(11Z)) + Pyrophosphate; enzyme: Phosphatidate cytidylyltransferase (CDS1, TAM41); EC 2.7.7.41
7. CDP-DG(15:0/15:1(11Z)) + Glycerol 3-phosphate => Cytidine monophosphate + Hydrogen Ion + PGP(15:0/15:1(11Z)); enzyme: CDP-diacylglycerol--glycerol-3-phosphate 3-phosphatidyltransferase (PGS1); EC 2.7.8.5
8. Water + PGP(15:0/15:1(11Z)) => PG(15:0/15:1(11Z)) + Phosphate; enzyme: Phosphatidylglycerophosphatase GEP4, mitochondrial (GEP4); EC 3.1.3.27
9. PG(15:0/15:1(11Z)) + CDP-DG(16:0/24:1(9Z)) => Cytidine monophosphate + Hydrogen Ion + CL(15:0/15:1(11Z)/16:0/24:1(9Z)); enzyme: Cardiolipin synthase (CMP-forming) (CRD1); EC 2.7.8.41
10. CL(15:0/15:1(11Z)/16:0/24:1(9Z)) => CL(15:0/15:1(11Z)/16:0/24:1(9Z)) (the change is not specified)
11. CL(15:0/15:1(11Z)/16:0/24:1(9Z)) => 1-MLCL(0:0/16:0/16:0/16:0); enzyme: lipase Cldp1 (CENPK1137D_3078)
12. 1-MLCL(0:0/16:0/16:0/16:0) => 2-MLCL(16:0/16:0/16:0/0:0)
13. 2-MLCL(16:0/16:0/16:0/0:0) => 2-MLCL(16:0/16:0/16:0/0:0) (the change is not specified)
14. 2-MLCL(16:0/16:0/16:0/0:0) => CL(15:0/15:1(11Z)/16:0/24:1(9Z)); enzyme: transacylase Taz1p (CENPK1137D_1833)

## Proteins
Glycerol-3-phosphate O-acyltransferase 2 (GPT2, P36148); Glycerol-3-phosphate O-acyltransferase 1 (SCT1, P32784); acyl-CoA:lyso-phospholipid acyltransferase (ALE1, Q08548); Probable 1-acyl-sn-glycerol-3-phosphate acyltransferase (SLC1, P33333); Lipase 4 (TGL4, P36165); Lysophosphatidic acid:oleoyl-CoA acyltransferase 1 (LOA1, Q06508); Lipase 5 (TGL5, Q12043); CDP-diacylglycerol--glycerol-3-phosphate 3-phosphatidyltransferase (PGS1, P25578); Phosphatidate cytidylyltransferase, mitochondrial (TAM41, P53230); Phosphatidylglycerophosphatase GEP4, mitochondrial (GEP4, P38812); Protein UPS1, mitochondrial (UPS1, Q05776); Mitochondrial distribution and morphology protein 34 (MDM34, P53083); Phosphatidate cytidylyltransferase (CDS1, P38221); Mitochondrial distribution and morphology protein 35 (MDM35, O60200); Maintenance of mitochondrial morphology protein 1 (MMM1, P41800); Mitochondrial distribution and morphology protein 10 (MDM10, P18409); Mitochondrial distribution and morphology protein 12 (MDM12, Q92328); Cardiolipin synthase (CMP-forming) (CRD1, Q07560); lipase Cldp1 (CENPK1137D_3078, N1P9W4); transacylase Taz1p (CENPK1137D_1833, N1NWI7)

## Metabolites
(2E)-Hexadecenoyl-CoA; 1-MLCL(0:0/16:0/16:0/16:0); 1-palmitoylglycerol 3-phosphate; 2-MLCL(16:0/16:0/16:0/0:0); CDP-DG(15:0/15:1(11Z)); CDP-DG(16:0/24:1(9Z)); CL(15:0/15:1(11Z)/16:0/24:1(9Z)); Coenzyme A; Cytidine monophosphate; Cytidine triphosphate; Glycerol 3-phosphate; Glycerone phosphate; Hydrogen Ion; NADP; NADPH; PA(15:0/15:1(11Z)); PG(15:0/15:1(11Z)); PGP(15:0/15:1(11Z)); Palmityl-CoA; Phosphate; Pyrophosphate; Water

Pathway: Cardiolipin Biosynthesis CL(15:0/15:1(11Z)/16:0/24:1(9Z)) (SMP0010667, PW011525)